Sulfur metabolism in Roseburia inulinivorans (metagenomic species pangenome msp_0072)
Subsystem of Gut microbiome atlas model msp_0072, a genome-scale metabolic model of Roseburia inulinivorans (metagenomic species pangenome msp_0072). It holds 5 reactions.
The model file names no subsystems; reactions are grouped by the subsystem or pathway that their identifiers have in BiGG, VMH, KEGG or MetaCyc, so a group may be only a fragment of its pathway.

1. 3'-Phospho-5'-adenylyl sulfate 3'(2')-phosphohydrolase (rxn00360), EC 3.1.3.7
   H2O + 3-phosphoadenylylsulfate → Phosphate + H+ + APS  (cytosol)

2. Sulfur:oxygen oxidoreductase (rxn00565), EC 1.13.11.18
   H2O + O2 + S → H+ + Sulfite  (cytosol)

3. Sulfite:oxygen oxidoreductase (rxn00383), EC 1.8.3.1
   H2O + O2 + Sulfite → H2O2 + Sulfate + H+  (cytosol)

4. thiosulfate:cyanide sulfurtranserase (rxn01416), EC 2.8.1.1
   Sulfite + Thiocyanate → HCN + H2S2O3  (cytosol)

5. adenosine 3',5'-bisphosphate,sulfite:oxidized-thioredoxin oxidoreductase (rxn05239), EC 1.8.4.8
   3-phosphoadenylylsulfate + trdrd → Adenosine 3-5-bisphosphate + Sulfite + trdox  (cytosol)